One subsystem of Generated by homology with MetaCyc database (JunGeng/Microbiota-D3), a genome-scale metabolic model of Streptococcus sp. oral taxon 071 str. 73H25AP: 4 reactions and 1 gene.

1. 12alpha-hydroxy-3-oxochol-4,6-dien-24-oyl-CoA 6-reductase, EC 1.3.1.114
   12alpha-hydroxy-3-oxochol-4,6-dien-24-oyl-CoA + NADH + H+ -> 12alpha-hydroxy-3-oxochol-4-en-24-oyl-CoA + NAD+  (system)
   Genes: WP_000680039.1

2. 12alpha-hydroxy-3-oxochol-4-en-24-oyl-CoA 4-reductase, EC 1.3.1.114
   12alpha-hydroxy-3-oxochol-4-en-24-oyl-CoA + NADH + H+ -> 12alpha-hydroxy-3-oxocholan-24-oyl-CoA + NAD+  (system)
   Genes: WP_000680039.1

3. 3-oxochol-4,6-dien-24-oyl-CoA 6-reductase, EC 1.3.1.114
   3-oxochol-4,6-dien-24-oyl-CoA + NADH + H+ -> 3-oxochol-4-en-24-oyl-CoA + NAD+  (system)
   Genes: WP_000680039.1

4. 3-oxochol-4-en-24-oyl-CoA 4-reductase, EC 1.3.1.114
   3-oxochol-4-en-24-oyl-CoA + NADH + H+ -> 3-oxocholan-24-oyl-CoA + NAD+  (system)
   Genes: WP_000680039.1

Subsystem: bile acids degradation